# Triacylglycerol Degradation TG(18:2(9Z,12Z)/18:3(6Z,9Z,12Z)/18:0) (SMP0013105, PW013969)

Organism: Arabidopsis thaliana
Category: Metabolite Pathway / Metabolic

## Summary
In higher plants, the primary seed storage reserve is triacylglycerol rather than carbohydrates. Thus, triacylglycerol degradation is an important pathway from which plants obtain energy for growth. First, triacylglycerol lipase, an enzyme localized to the oil body (storage vacuole) membrane, catalyzes the conversion of a triglyceride into a 1,2-diglyceride. Second, the predicted enzyme diglyceride lipase (coloured orange in the image) is theorized to catalyze the conversion of a 1,2-diglyceride iinto a 2-acylglycerol. Third, a 2-acylglycerol is spontaneously converted into a 1-monoglyceride. Fourth, acylhydrolase catalyzes the conversion of a 1-monoglyceride into glycerol. Fifth, glycerol kinase catalyzes the conversion of glycerol into glycerol 3-phosphate. Sixth, glycerol-3-phosphate dehydrogenase (coloured dark green in the image), localized to the mitochondrial inner membrane, catalyzes the conversion of glycerol 3-phosphate into glycerone phosphate.

## Reactions
1. Water + TG(18:2(9Z,12Z)/18:3(6Z,9Z,12Z)/18:0) => DG(18:2(9Z,12Z)/18:3(6Z,9Z,12Z)/0:0) + Stearic acid + Hydrogen Ion; enzyme: triacylglycerol lipase (SDP1); EC 3.1.1.3
2. DG(18:2(9Z,12Z)/18:3(6Z,9Z,12Z)/0:0) + Water => MG(0:0/18:3(6Z,9Z,12Z)/0:0) + Linoleic acid + Hydrogen Ion; enzyme: diglyceride lipase (?); EC 3.1.1.34/3.1.1.79
3. MG(0:0/18:3(6Z,9Z,12Z)/0:0) => MG(18:3(6Z,9Z,12Z)/0:0/0:0); spontaneous
4. Water + MG(18:3(6Z,9Z,12Z)/0:0/0:0) => Glycerol + Gamma-Linolenic acid + Hydrogen Ion; enzyme: acylhydrolase (DSEL); EC 3.1.1.23
5. Glycerol + Adenosine triphosphate <=> Adenosine diphosphate + Hydrogen Ion + Glycerol 3-phosphate; enzyme: glycerol kinase (NHO1); EC 2.7.1.30
6. Transport: Glycerol 3-phosphate [Cytosol] => Glycerol 3-phosphate [Mitochondrial Inner Membrane]; transporter: glycerol 3-phosphate transporter (?)
7. Glycerol 3-phosphate + an electron-transfer quinone => Glycerone phosphate + electron-transfer quinol; enzyme: glycerol-3-phosphate dehydrogenase (SDP6); EC 1.1.5.3

## Linked pathways
diacylglycerol and triacylglycerol biosynthesis via TG(18:2(9Z,12Z)/18:3(6Z,9Z,12Z)/18:0)

## Proteins
glycerol kinase (NHO1, Q9M8L4); acylhydrolase (DSEL, O49523); glycerol 3-phosphate transporter (?, Z0Z000); glycerol-3-phosphate dehydrogenase (SDP6, Q9SS48); diglyceride lipase (?, Z0Z000); triacylglycerol lipase (SDP1, Q9LZA6)

## Metabolites
Adenosine diphosphate; Adenosine triphosphate; DG(18:2(9Z,12Z)/18:3(6Z,9Z,12Z)/0:0); Gamma-Linolenic acid; Glycerol; Glycerol 3-phosphate; Glycerone phosphate; Hydrogen Ion; Linoleic acid; MG(0:0/18:3(6Z,9Z,12Z)/0:0); MG(18:3(6Z,9Z,12Z)/0:0/0:0); Stearic acid; TG(18:2(9Z,12Z)/18:3(6Z,9Z,12Z)/18:0); Water; an electron-transfer quinone; electron-transfer quinol

## References
PMID 22303259, PMID 21477884, PMID 14756771, PMID 12586344, PMID 11130712, PMID 27862469, PMID 11130713